Anaplerotic Reactions in an organism or community that the file does not name
Subsystem of iSSON_1240 (pascalaldo/bigg_models_data), a genome-scale metabolic model of an organism or community that the file does not name. It holds 8 reactions and 9 genes.

1. Isocitrate lyase (ICL), EC 4.1.3.1
   Isocitrate -> Glyoxylate + Succinate  (cytosol)
   Genes: SSON_4187

2. malate synthase (MALS), EC 2.3.3.9
   Glyoxylate + Acetyl-CoA + H2O -> CoA + L-Malate + H+  (cytosol)
   Genes: SSON_4186

3. malic enzyme (NAD) (ME1), EC 1.1.1.38, 1.1.1.39
   NAD+ + L-Malate -> CO2 + Pyruvate + NADH  (cytosol)
   Genes: SSON_1645

4. malic enzyme (NADP) (ME2), EC 1.1.1.40
   NADP+ + L-Malate -> NADPH + CO2 + Pyruvate  (cytosol)
   Genes: SSON_2543

5. inorganic diphosphatase (PPA), EC 3.6.1.1
   Diphosphate + H2O -> H+ + 2 Phosphate  (cytosol)
   Genes: SSON_2892 or SSON_4408 or SSON_2584

6. inorganic triphosphatase (PPA2), EC 3.6.1.25
   Inorganic triphosphate + H2O -> Diphosphate + Phosphate + H+  (cytosol)
   Genes: SSON_2584 or SSON_2892

7. phosphoenolpyruvate carboxylase (PPC), EC 4.1.1.31
   CO2 + Phosphoenolpyruvate + H2O -> Oxaloacetate + H+ + Phosphate  (cytosol)
   Genes: SSON_4129

8. phosphoenolpyruvate carboxykinase (PPCK), EC 4.1.1.49
   Oxaloacetate + ATP -> CO2 + Phosphoenolpyruvate + ADP  (cytosol)
   Genes: SSON_3534

Genes: SSON_4187, SSON_4186, SSON_1645, SSON_2543, SSON_2892, SSON_4408, SSON_2584, SSON_4129, SSON_3534